A KEGG organism pathway
Organism: Chlamydia trachomatis G/SotonG1 (Prokaryotes > Bacteria > Chlamydiota > Chlamydia)
Projected from a reference pathway through KEGG orthologs, so not all of it need apply to this organism.

Reaction sequence 1 (genes listed for only part of it):
1) Tetrahydrofolate <=> 5,10-Methylenetetrahydrofolate. 5,10-Methylenetetrahydrofolate + Glycine + H2O <=> Tetrahydrofolate + L-Serine (R00945, EC 2.1.2.1). Catalysed by glycine hydroxymethyltransferase: SOTONG1_00457.
2) 5,10-Methylenetetrahydrofolate <=> 5,10-Methenyltetrahydrofolate. 5,10-Methylenetetrahydrofolate + NADP+ <=> 5,10-Methenyltetrahydrofolate + NADPH (R01220, EC 1.5.1.5). Catalysed by methylenetetrahydrofolate dehydrogenase (NADP+) / methenyltetrahydrofolate cyclohydrolase: SOTONG1_00081.
3) 5,10-Methenyltetrahydrofolate <=> 10-Formyltetrahydrofolate. 5,10-Methenyltetrahydrofolate + H2O <=> 10-Formyltetrahydrofolate + H+ (R01655, EC 3.5.4.9). Catalysed by methylenetetrahydrofolate dehydrogenase (NADP+) / methenyltetrahydrofolate cyclohydrolase: SOTONG1_00081.
4) 10-Formyltetrahydrofolate <=> Tetrahydrofolate. Reaction R00943. No gene is listed for this step.

Further reactions:
Dihydrofolate <=> Tetrahydrofolate. Tetrahydrofolate + NAD+ <=> Dihydrofolate + NADH + H+ (R00936, EC 1.5.1.3). Catalysed by dihydrofolate reductase: SOTONG1_00648.
Dihydrofolate <=> Tetrahydrofolate. Tetrahydrofolate + NADP+ <=> Dihydrofolate + NADPH + H+ (R00939, EC 1.5.1.3). Catalysed by dihydrofolate reductase: SOTONG1_00648.
Folinic acid => 5,10-Methenyltetrahydrofolate. ATP + Folinic acid + H+ <=> ADP + Orthophosphate + 5,10-Methenyltetrahydrofolate (R02301, EC 6.3.3.2). Catalysed by 5-formyltetrahydrofolate cyclo-ligase: SOTONG1_00687.
Folate => Tetrahydrofolate. Tetrahydrofolate + 2 NAD+ <=> Folate + 2 NADH + 2 H+ (R00937, EC 1.5.1.3). Catalysed by dihydrofolate reductase: SOTONG1_00648.
Folate => Tetrahydrofolate. Tetrahydrofolate + 2 NADP+ <=> Folate + 2 NADPH + 2 H+ (R00940, EC 1.5.1.3). Catalysed by dihydrofolate reductase: SOTONG1_00648.
Folate <=> Dihydrofolate. Dihydrofolate + NAD+ <=> Folate + NADH + H+ (R02235, EC 1.5.1.3). Catalysed by dihydrofolate reductase: SOTONG1_00648.
Folate <=> Dihydrofolate. Dihydrofolate + NADP+ <=> Folate + NADPH + H+ (R02236, EC 1.5.1.3). Catalysed by dihydrofolate reductase: SOTONG1_00648.

Other genes on the map:
SOTONG1_00591: dihydrolipoamide dehydrogenase [K00382; EC 1.8.1.4]
SOTONG1_00291: glycine cleavage system protein H [K02437]

Name of this pathway: One carbon pool by folate - Chlamydia trachomatis G/SotonG1
KEGG pathway ctrg00670
Class: Metabolism > Metabolism of cofactors and vitamins
